O-glycan metabolism in Mus musculus
Subsystem of ftinit_iMiceBrain_prerefined (BaloniLab/iMiceBrain), a genome-scale metabolic model of Mus musculus. It holds 14 reactions and 23 genes.

1. GalNAc transferase, Golgi apparatus
   Uridine-5'-Diphosphate-N-Acetyl-D-Galactosamine + Protein-Linked Serine Or Threonine Residue (O-Glycosylation Site) -> Proton + Uridine Diphosphate + Tn Antigen  (Golgi)
   Genes: Galnt12 or Galnt1 or Galnt9 or Galnt4 or Galnt10 or Galnt13 or Galnt6 or Galnt15 or Galnt5 or Galnt2 or Galnt7 or Galnt14 or Galnt11 or Galnt3

2. Core 3 beta-GlcNAc-transferase, Golgi apparatus, EC 2.4.1.147
   Uridine-5'-Diphosphate-N-Acetyl-Alpha-D-Glucosamine + Tn Antigen -> Proton + Uridine Diphosphate + Core 3  (Golgi)
   Genes: B3gnt6

3. Core 4 beta6-GalNAc-transferase, Golgi apparatus, EC 2.4.1.148
   Uridine-5'-Diphosphate-N-Acetyl-Alpha-D-Glucosamine + Core 3 -> Proton + Uridine Diphosphate + Core 4  (Golgi)
   Genes: Gcnt3

4. Core 6 beta-GlcNAc-transferase A, Golgi apparatus
   Uridine-5'-Diphosphate-N-Acetyl-Alpha-D-Glucosamine + Tn Antigen -> Proton + Uridine Diphosphate + Core 6  (Golgi)
   Genes: Gcnt1

5. N-acetylgalactosamine 4-beta-galactosyltransferase, Golgi apparatus
   Uridine-5'-Diphosphate-D-Galactose + Core 6 -> Proton + Uridine Diphosphate + F1Alpha  (Golgi)

6. N-acetylgalactosamine 3-beta-galactosyltransferase, Golgi apparatus, EC 2.4.1.122
   Uridine-5'-Diphosphate-D-Galactose + Tn Antigen -> Proton + Uridine Diphosphate + T-Antigen (Core 1)  (Golgi)
   Genes: C1galt1

7. Alpha 1,4-N-acetylglucosaminyltransferase, Golgi apparatus
   T-Antigen (Core 1) + Uridine-5'-Diphosphate-N-Acetyl-Alpha-D-Glucosamine -> Proton + Uridine Diphosphate + GlcNac-Alpha-1,4-Core 1  (Golgi)
   Genes: A4gnt

8. Core 2 acetylglucosaminyltransferase, Golgi apparatus, EC 2.4.1.102
   T-Antigen (Core 1) + Uridine-5'-Diphosphate-N-Acetyl-Alpha-D-Glucosamine -> Proton + Uridine Diphosphate + Core 2  (Golgi)
   Genes: Gcnt3 or Gcnt1 or Gcnt4

9. Alpha 1,4-N-acetylglucosaminyltransferase, Golgi apparatus
   Uridine-5'-Diphosphate-N-Acetyl-Alpha-D-Glucosamine + Core 2 -> Proton + Uridine Diphosphate + GlcNac-Alpha-1,4-Core 2  (Golgi)
   Genes: A4gnt

10. Beta-galactoside alpha-2,3-sialyltransferase (T antigen)
   T-Antigen (Core 1) + Cytidine-5'-Monophosphate-N-Acetyl-Beta-Neuraminate -> Proton + Cytidine 5'-Monophosphate + Sialyl-T Antigen  (Golgi)
   Genes: St3gal1

11. Alpha-N-acetylgalactosaminide alpha-2,6-sialyltransferase
   Cytidine-5'-Monophosphate-N-Acetyl-Beta-Neuraminate + Sialyl-T Antigen -> Proton + Cytidine 5'-Monophosphate + Disialyl-T Antigen  (Golgi)
   Genes: St6galnac1

12. Alpha-N-acetylgalactosaminide alpha-2,6-sialyltransferase, EC 2.4.99.3
   Cytidine-5'-Monophosphate-N-Acetyl-Beta-Neuraminate + Tn Antigen -> Proton + Cytidine 5'-Monophosphate + Sialyl-Tn Antigen  (Golgi)
   Genes: St6galnac1

13. Beta-1, 3-Galactosyl-O-Glycosyl-Glycoprotein Beta-1, 6-N-Acetylglucosaminyltransferase
   Uridine-5'-Diphosphate-N-Acetyl-Alpha-D-Glucosamine + Tn Antigen -> Uridine Diphosphate + (GalNAc)1 (GlcNAc)1 (Ser/Thr)1  (Golgi)
   Genes: Gcnt3 or Gcnt4 or Gcnt1

14. HMR 7181
   Uridine-5'-Diphosphate-D-Galactose + (GalNAc)1 (GlcNAc)1 (Ser/Thr)1 -> Uridine Diphosphate + (Gal)1 (GalNAc)1 (GlcNAc)1 (Ser/Thr)1  (Golgi)
   Genes: B4galt5